Carbon metabolism - Pseudomonas brenneri
KEGG pathway pbre01200
Organism: Pseudomonas brenneri (Prokaryotes > Bacteria > other Gammaproteobacteria > Pseudomonas)
Genes are placed on KEGG's reference pathway by orthology. The organism may not use every step.
Class: Pathway map

Pentose phosphate pathway (Pentose phosphate cycle) (module M00004, complete in this genome):
1. beta-D-Glucose 6-phosphate => D-Glucono-1,5-lactone 6-phosphate. beta-D-Glucose 6-phosphate + NADP+ <=> D-Glucono-1,5-lactone 6-phosphate + NADPH + H+ (R02736, EC 1.1.1.363, 1.1.1.49). Catalysed by glucose-6-phosphate 1-dehydrogenase: zwf (QDY63_16405), zwf (QDY63_22310). Alternatively: beta-D-Glucose 6-phosphate + NAD+ <=> D-Glucono-1,5-lactone 6-phosphate + NADH + H+ (R10907, EC 1.1.1.363). Catalysed by glucose-6-phosphate 1-dehydrogenase: zwf.
2. D-Glucono-1,5-lactone 6-phosphate => 6-Phospho-D-gluconate. D-Glucono-1,5-lactone 6-phosphate + H2O <=> 6-Phospho-D-gluconate (R02035, EC 3.1.1.31). Catalysed by 6-phosphogluconolactonase: pgl (QDY63_22305); 6-phosphogluconolactonase: QDY63_13495.
3. 6-Phospho-D-gluconate => D-Ribulose 5-phosphate. 6-Phospho-D-gluconate + NADP+ <=> D-Ribulose 5-phosphate + CO2 + NADPH + H+ (R01528, EC 1.1.1.44). Catalysed by 6-phosphogluconate dehydrogenase: gnd (QDY63_16410). Alternatively: 6-Phospho-D-gluconate + NAD+ <=> D-Ribulose 5-phosphate + CO2 + NADH + H+ (R10221, EC 1.1.1.343). Catalysed by 6-phosphogluconate dehydrogenase: gnd.
4. D-Ribulose 5-phosphate <=> D-Xylulose 5-phosphate (R01529, EC 5.1.3.1). Catalysed by ribulose-phosphate 3-epimerase: rpe (QDY63_26955).
5. From the product of step 3: D-Ribulose 5-phosphate <=> D-Ribose 5-phosphate. D-Ribose 5-phosphate <=> D-Ribulose 5-phosphate (R01056, EC 5.3.1.6). Catalysed by ribose 5-phosphate isomerase A: rpiA (QDY63_28430); ribose 5-phosphate isomerase B: rpiB (QDY63_17650).
6. D-Ribose 5-phosphate + D-Xylulose 5-phosphate <=> Sedoheptulose 7-phosphate + D-Glyceraldehyde 3-phosphate. Sedoheptulose 7-phosphate + D-Glyceraldehyde 3-phosphate <=> D-Ribose 5-phosphate + D-Xylulose 5-phosphate (R01641, EC 2.2.1.1). Catalysed by transketolase: QDY63_13205, QDY63_13210, tkt (QDY63_27875).
7. Sedoheptulose 7-phosphate + D-Glyceraldehyde 3-phosphate <=> D-Erythrose 4-phosphate + D-Fructose 6-phosphate (R08575, EC 2.2.1.2). Catalysed by transaldolase: tal (QDY63_13170), tal (QDY63_20505).
8. D-Erythrose 4-phosphate + D-Xylulose 5-phosphate <=> D-Fructose 6-phosphate + D-Glyceraldehyde 3-phosphate. D-Fructose 6-phosphate + D-Glyceraldehyde 3-phosphate <=> D-Erythrose 4-phosphate + D-Xylulose 5-phosphate (R01067, EC 2.2.1.1). Catalysed by transketolase: QDY63_13205, QDY63_13210, tkt.
9. D-Fructose 6-phosphate <=> alpha-D-Glucose 6-phosphate. alpha-D-Glucose 6-phosphate <=> D-Fructose 6-phosphate (R13199, EC 5.3.1.9). Catalysed by glucose-6-phosphate isomerase: pgi (QDY63_05265).
10. alpha-D-Glucose 6-phosphate <=> beta-D-Glucose 6-phosphate (R02739, EC 5.3.1.9). Catalysed by glucose-6-phosphate isomerase: pgi.

Citrate cycle (TCA cycle, Krebs cycle) (module M00009, complete in this genome):
1. Acetyl-CoA + Oxaloacetate <=> Citrate. Citrate + CoA <=> Acetyl-CoA + H2O + Oxaloacetate (R00351, EC 2.3.3.1, 2.3.3.5). Catalysed by citrate synthase: gltA (QDY63_09465); 2-methylcitrate synthase: prpC (QDY63_21185).
2. Citrate => Isocitrate. Citrate <=> cis-Aconitate + H2O (R01325, EC 4.2.1.3). Catalysed by aconitate hydratase 2 / 2-methylisocitrate dehydratase: acnB (QDY63_13640); aconitate hydratase A / 2-methylisocitrate dehydratase: acnA (QDY63_20725). Then: Isocitrate <=> cis-Aconitate + H2O (R01900, EC 4.2.1.3). Catalysed by aconitate hydratase 2 / 2-methylisocitrate dehydratase: acnB; aconitate hydratase A / 2-methylisocitrate dehydratase: acnA. Alternatively: Citrate <=> Isocitrate (R01324, EC 4.2.1.3). Catalysed by aconitate hydratase 2 / 2-methylisocitrate dehydratase: acnB; aconitate hydratase A / 2-methylisocitrate dehydratase: acnA.
3. Isocitrate => 2-Oxoglutarate. Isocitrate + NADP+ <=> Oxalosuccinate + NADPH + H+ (R01899, EC 1.1.1.42). Catalysed by isocitrate dehydrogenase: icd (QDY63_18340), QDY63_18345. Then: Oxalosuccinate <=> 2-Oxoglutarate + CO2 (R00268, EC 1.1.1.42). Catalysed by isocitrate dehydrogenase: icd, QDY63_18345. Alternatively: Isocitrate + NADP+ <=> 2-Oxoglutarate + CO2 + NADPH + H+ (R00267, EC 1.1.1.42). Catalysed by isocitrate dehydrogenase: icd, QDY63_18345.
4. 2-Oxoglutarate + Enzyme N6-(lipoyl)lysine => [Dihydrolipoyllysine-residue succinyltransferase] S-succinyldihydrolipoyllysine. 2-Oxoglutarate + Thiamin diphosphate <=> 3-Carboxy-1-hydroxypropyl-ThPP + CO2 (R00621, EC 1.2.4.2). Catalysed by 2-oxoglutarate dehydrogenase E1 component: QDY63_09490. Then: 3-Carboxy-1-hydroxypropyl-ThPP + Enzyme N6-(lipoyl)lysine <=> [Dihydrolipoyllysine-residue succinyltransferase] S-succinyldihydrolipoyllysine + Thiamin diphosphate (R03316, EC 1.2.4.2). Catalysed by 2-oxoglutarate dehydrogenase E1 component: QDY63_09490. Alternatively: 2-Oxoglutarate + Enzyme N6-(lipoyl)lysine <=> [Dihydrolipoyllysine-residue succinyltransferase] S-succinyldihydrolipoyllysine + CO2 (R01700, EC 1.2.4.2). Catalysed by 2-oxoglutarate dehydrogenase E1 component: QDY63_09490.
5. [Dihydrolipoyllysine-residue succinyltransferase] S-succinyldihydrolipoyllysine => Succinyl-CoA + Enzyme N6-(dihydrolipoyl)lysine. Succinyl-CoA + Enzyme N6-(dihydrolipoyl)lysine <=> CoA + [Dihydrolipoyllysine-residue succinyltransferase] S-succinyldihydrolipoyllysine (R02570, EC 2.3.1.61). Catalysed by 2-oxoglutarate dehydrogenase E2 component (dihydrolipoamide succinyltransferase): odhB (QDY63_09495).
6. Enzyme N6-(dihydrolipoyl)lysine => Enzyme N6-(lipoyl)lysine. Enzyme N6-(dihydrolipoyl)lysine + NAD+ <=> Enzyme N6-(lipoyl)lysine + NADH + H+ (R07618, EC 1.8.1.4). Catalysed by dihydrolipoyl dehydrogenase: lpdA (QDY63_09500), lpdA (QDY63_12585).
7. Succinyl-CoA <=> Succinate. ATP + Succinate + CoA <=> ADP + Orthophosphate + Succinyl-CoA (R00405, EC 6.2.1.5). Catalysed by succinyl-CoA synthetase alpha subunit: sucD (QDY63_09510); succinyl-CoA synthetase beta subunit: sucC (QDY63_09505). Alternatively: Succinyl-CoA + Acetate <=> Acetyl-CoA + Succinate (R10343, EC 2.8.3.18). Catalysed by succinyl-CoA:acetate CoA-transferase: QDY63_01905.
8. Succinate <=> Fumarate. Quinone + Succinate <=> Hydroquinone + Fumarate (R02164, EC 1.3.5.1). Catalysed by succinate dehydrogenase flavoprotein subunit: sdhA (QDY63_09480); succinate dehydrogenase iron-sulfur subunit: QDY63_09485; succinate dehydrogenase cytochrome b subunit: sdhC (QDY63_09470); succinate dehydrogenase membrane anchor subunit: sdhD (QDY63_09475).
9. Fumarate <=> (S)-Malate. (S)-Malate <=> Fumarate + H2O (R01082, EC 4.2.1.2). Catalysed by fumarate hydratase, class I: QDY63_22990; fumarate hydratase, class II: QDY63_20065, QDY63_24695.
10. (S)-Malate => Oxaloacetate. (S)-Malate + Quinone <=> Oxaloacetate + Hydroquinone (R00361, EC 1.1.5.4). Catalysed by malate dehydrogenase (quinone): mqo (QDY63_09945), mqo (QDY63_24550).

Methylcitrate cycle (module M00982, complete in this genome):
1. Oxaloacetate + Propanoyl-CoA <=> 2-Methylcitrate. 2-Methylcitrate + CoA <=> Propanoyl-CoA + Oxaloacetate + H2O (R00931, EC 2.3.3.5). Catalysed by 2-methylcitrate synthase: prpC.
2. 2-Methylcitrate => 2-Methyl-trans-aconitate. 2-Methylcitrate <=> 2-Methyl-trans-aconitate + H2O (R11263, EC 4.2.1.117). Catalysed by 2-methylcitrate dehydratase (2-methyl-trans-aconitate forming): acnD (QDY63_21180).
3. 2-Methyl-trans-aconitate <=> (Z)-But-2-ene-1,2,3-tricarboxylate (R11264, EC 5.3.3.-). Catalysed by 2-methylaconitate isomerase: prpF (QDY63_21175).
  Alternative to steps 2-3: 2-Methylcitrate => (Z)-But-2-ene-1,2,3-tricarboxylate. 2-Methylcitrate <=> (Z)-But-2-ene-1,2,3-tricarboxylate + H2O (R04424, EC 4.2.1.79). Catalysed by 2-methylcitrate dehydratase: prpD (QDY63_21170).
4. (Z)-But-2-ene-1,2,3-tricarboxylate <=> (2S,3R)-3-Hydroxybutane-1,2,3-tricarboxylate. (2S,3R)-3-Hydroxybutane-1,2,3-tricarboxylate <=> (Z)-But-2-ene-1,2,3-tricarboxylate + H2O (R04425, EC 4.2.1.99). Catalysed by aconitate hydratase 2 / 2-methylisocitrate dehydratase: acnB; aconitate hydratase A / 2-methylisocitrate dehydratase: acnA.
5. (2S,3R)-3-Hydroxybutane-1,2,3-tricarboxylate <=> Succinate. (2S,3R)-3-Hydroxybutane-1,2,3-tricarboxylate <=> Pyruvate + Succinate (R00409, EC 4.1.3.30). Catalysed by isocitrate/methylisocitrate lyase: aceA (QDY63_18390); methylisocitrate lyase: prpB (QDY63_21190).
6. Succinate <=> Fumarate. Reaction R02164 (sdhA, QDY63_09485, sdhC, sdhD), as in step 8 of module M00009.
7. Fumarate <=> (S)-Malate. Reaction R01082 (QDY63_22990, QDY63_20065, QDY63_24695), as in step 9 of module M00009.
8. (S)-Malate => Oxaloacetate. Reaction R00361 (mqo), as in step 10 of module M00009.

Glycolysis, core module involving three-carbon compounds (module M00002, complete in this genome):
1. Glycerone phosphate <=> D-Glyceraldehyde 3-phosphate. D-Glyceraldehyde 3-phosphate <=> Glycerone phosphate (R01015, EC 5.3.1.1). Catalysed by triosephosphate isomerase (TIM): tpiA (QDY63_05185).
2. D-Glyceraldehyde 3-phosphate <=> 3-Phospho-D-glyceroyl phosphate. D-Glyceraldehyde 3-phosphate + Orthophosphate + NAD+ <=> 3-Phospho-D-glyceroyl phosphate + NADH + H+ (R01061, EC 1.2.1.12). Catalysed by glyceraldehyde 3-phosphate dehydrogenase (phosphorylating): QDY63_20600, gap (QDY63_23055).
3. 3-Phospho-D-glyceroyl phosphate <=> 3-Phospho-D-glycerate. ATP + 3-Phospho-D-glycerate <=> ADP + 3-Phospho-D-glyceroyl phosphate (R01512, EC 2.7.2.3). Catalysed by phosphoglycerate kinase: QDY63_27865.
4. 3-Phospho-D-glycerate <=> 2-Phospho-D-glycerate. 2-Phospho-D-glycerate <=> 3-Phospho-D-glycerate (R01518, EC 5.4.2.12). Catalysed by 2,3-bisphosphoglycerate-independent phosphoglycerate mutase: gpmI (QDY63_02995).
5. 2-Phospho-D-glycerate <=> Phosphoenolpyruvate. 2-Phospho-D-glycerate <=> Phosphoenolpyruvate + H2O (R00658, EC 4.2.1.11). Catalysed by enolase 1/2/3: eno (QDY63_07315).
6. Phosphoenolpyruvate => Pyruvate. ATP + Pyruvate <=> ADP + Phosphoenolpyruvate (R00200, EC 2.7.1.40). Catalysed by pyruvate kinase: pyk (QDY63_09375), pyk (QDY63_22975).

Entner-Doudoroff pathway, glucose-6P => glyceraldehyde-3P + pyruvate (module M00008, complete in this genome):
1. beta-D-Glucose 6-phosphate => D-Glucono-1,5-lactone 6-phosphate. Reaction R02736 (zwf), as in step 1 of module M00004.
2. D-Glucono-1,5-lactone 6-phosphate => 6-Phospho-D-gluconate. Reaction R02035 (pgl, QDY63_13495), as in step 2 of module M00004.
3. 6-Phospho-D-gluconate => 2-Dehydro-3-deoxy-6-phospho-D-gluconate. 6-Phospho-D-gluconate <=> 2-Dehydro-3-deoxy-6-phospho-D-gluconate + H2O (R02036, EC 4.2.1.12). Catalysed by phosphogluconate dehydratase: edd (QDY63_23050).
4. 2-Dehydro-3-deoxy-6-phospho-D-gluconate <=> D-Glyceraldehyde 3-phosphate + Pyruvate (R05605, EC 4.1.2.14). Catalysed by 2-dehydro-3-deoxyphosphogluconate aldolase / (4S)-4-hydroxy-2-oxoglutarate aldolase: QDY63_22300.

Glycine cleavage system (module M00621, complete in this genome):
1. Glycine + Lipoylprotein <=> [Protein]-S8-aminomethyldihydrolipoyllysine + CO2 (R03425, EC 1.4.4.2). Catalysed by glycine cleavage system P protein (glycine dehydrogenase): gcvP (QDY63_22560).
2. [Protein]-S8-aminomethyldihydrolipoyllysine + Tetrahydrofolate <=> Dihydrolipoylprotein + 5,10-Methylenetetrahydrofolate + Ammonia (R04125, EC 2.1.2.10). Catalysed by glycine cleavage system T protein (aminomethyltransferase): gcvT (QDY63_22570), gcvT (QDY63_28680).
3. Dihydrolipoylprotein => Lipoylprotein. Dihydrolipoylprotein + NAD+ <=> Lipoylprotein + NADH + H+ (R03815, EC 1.8.1.4). Catalysed by dihydrolipoyl dehydrogenase: lpdA.
4. From the substrate of step 2: Glycine + Tetrahydrofolate => Ammonia + 5,10-Methylenetetrahydrofolate. Glycine + Tetrahydrofolate + NAD+ <=> 5,10-Methylenetetrahydrofolate + Ammonia + CO2 + NADH + H+ (R01221, EC 1.4.1.27). Catalysed by glycine cleavage system P protein (glycine dehydrogenase): gcvP; dihydrolipoyl dehydrogenase: lpdA; glycine cleavage system T protein (aminomethyltransferase): gcvT; glycine cleavage system H protein: gcvH (QDY63_22555), gcvH (QDY63_28675).

Serine biosynthesis, glycerate-3P => serine (module M00020, complete in this genome):
1. 3-Phospho-D-glycerate => 3-Phosphonooxypyruvate. 3-Phospho-D-glycerate + NAD+ <=> 3-Phosphonooxypyruvate + NADH + H+ (R01513, EC 1.1.1.95). Catalysed by D-3-phosphoglycerate dehydrogenase / 2-oxoglutarate reductase: serA (QDY63_28460).
2. 3-Phosphonooxypyruvate => O-Phospho-L-serine. O-Phospho-L-serine + 2-Oxoglutarate <=> 3-Phosphonooxypyruvate + L-Glutamate (R04173, EC 2.6.1.52). Catalysed by phosphoserine aminotransferase: serC (QDY63_19990).
3. O-Phospho-L-serine => L-Serine. O-Phospho-L-serine + H2O <=> L-Serine + Orthophosphate (R00582, EC 3.1.3.3). Catalysed by phosphoserine phosphatase: serB (QDY63_03845), QDY63_24800; phosphoserine / homoserine phosphotransferase: thrH (QDY63_21230).

Cysteine biosynthesis, serine => cysteine (module M00021, complete in this genome):
1. L-Serine => O-Acetyl-L-serine. L-Serine + Acetyl-CoA <=> O-Acetyl-L-serine + CoA (R00586, EC 2.3.1.30). Catalysed by serine O-acetyltransferase: QDY63_02530, cysE (QDY63_06565), QDY63_21155.
2. O-Acetyl-L-serine + Hydrogen sulfide => L-Cysteine. O-Acetyl-L-serine + Hydrogen sulfide <=> L-Cysteine + Acetate (R00897, EC 2.5.1.47). Catalysed by cysteine synthase: QDY63_21150.

Reductive pentose phosphate cycle (Calvin cycle) (module M00165, partly present):
1. CO2 + D-Ribulose 1,5-bisphosphate => 3-Phospho-D-glycerate. Reaction R00024. No gene is listed for this step.
2. 3-Phospho-D-glycerate <=> 3-Phospho-D-glyceroyl phosphate. Reaction R01512 (QDY63_27865), as in step 3 of module M00002.
3. 3-Phospho-D-glyceroyl phosphate <=> D-Glyceraldehyde 3-phosphate. Reaction R01061 (QDY63_20600, gap), as in step 2 of module M00002.
4. D-Glyceraldehyde 3-phosphate <=> Glycerone phosphate. Reaction R01015 (tpiA), as in step 1 of module M00002.
5. D-Glyceraldehyde 3-phosphate + Glycerone phosphate <=> D-Fructose 1,6-bisphosphate. D-Fructose 1,6-bisphosphate <=> Glycerone phosphate + D-Glyceraldehyde 3-phosphate (R01068, EC 4.1.2.13). Catalysed by fructose-bisphosphate aldolase, class II: fba (QDY63_27850).
6. D-Fructose 1,6-bisphosphate => D-Fructose 6-phosphate. D-Fructose 1,6-bisphosphate + H2O <=> D-Fructose 6-phosphate + Orthophosphate (R00762, EC 3.1.3.11). Catalysed by fructose-1,6-bisphosphatase I: QDY63_03070.
7. D-Fructose 6-phosphate + D-Glyceraldehyde 3-phosphate <=> D-Erythrose 4-phosphate + D-Xylulose 5-phosphate. Reaction R01067 (QDY63_13205, QDY63_13210, tkt), as in step 8 of module M00004.
8. D-Erythrose 4-phosphate + Glycerone phosphate => Sedoheptulose 1,7-bisphosphate. Sedoheptulose 1,7-bisphosphate <=> Glycerone phosphate + D-Erythrose 4-phosphate (R01829, EC 4.1.2.13). Catalysed by fructose-bisphosphate aldolase, class II: fba.
9. From the product of step 7: D-Erythrose 4-phosphate + D-Fructose 6-phosphate <=> Sedoheptulose 7-phosphate + D-Glyceraldehyde 3-phosphate. Reaction R08575 (tal), as in step 7 of module M00004.
10. From the product of step 8: Sedoheptulose 1,7-bisphosphate => Sedoheptulose 7-phosphate. Reaction R01845. No gene is listed for this step.
11. Sedoheptulose 7-phosphate + D-Glyceraldehyde 3-phosphate <=> D-Ribose 5-phosphate + D-Xylulose 5-phosphate. Reaction R01641 (QDY63_13205, QDY63_13210, tkt), as in step 6 of module M00004.
12. D-Ribose 5-phosphate <=> D-Ribulose 5-phosphate. Reaction R01056 (rpiA, rpiB), as in step 5 of module M00004.
13. From the product of step 11: D-Xylulose 5-phosphate <=> D-Ribulose 5-phosphate. Reaction R01529 (rpe), as in step 4 of module M00004.
14. D-Ribulose 5-phosphate => D-Ribulose 1,5-bisphosphate. Reaction R01523. No gene is listed for this step.

Formaldehyde assimilation, serine pathway (module M00346, partly present):
1. Glycine => L-Serine. 5,10-Methylenetetrahydrofolate + Glycine + H2O <=> Tetrahydrofolate + L-Serine (R00945, EC 2.1.2.1). Catalysed by glycine hydroxymethyltransferase: glyA (QDY63_25480), QDY63_27585.
2. L-Serine => Hydroxypyruvate. Reaction R00588. No gene is listed for this step.
3. Hydroxypyruvate => D-Glycerate. D-Glycerate + NAD+ <=> Hydroxypyruvate + NADH + H+ (R01388, EC 1.1.1.29). Catalysed by glycerate dehydrogenase: QDY63_24490.
4. D-Glycerate => 2-Phospho-D-glycerate. D-Glycerate + ATP <=> 2-Phospho-D-glycerate + ADP (R08572, EC 2.7.1.165). Catalysed by glycerate 2-kinase: QDY63_09380.
5. 2-Phospho-D-glycerate <=> Phosphoenolpyruvate. Reaction R00658 (eno), as in step 5 of module M00002.
6. Phosphoenolpyruvate => Oxaloacetate. Orthophosphate + Oxaloacetate <=> H2O + Phosphoenolpyruvate + CO2 (R00345, EC 4.1.1.31). Catalysed by phosphoenolpyruvate carboxylase: ppc (QDY63_07060).
7. Oxaloacetate <=> (S)-Malate. Reaction R00342. No gene is listed for this step.
8. (S)-Malate => L-Malyl-CoA. Reaction R01256. No gene is listed for this step.
9. L-Malyl-CoA <=> Glyoxylate. Reaction R00473. No gene is listed for this step.
10. Glyoxylate => Glycine. Reaction R00588. No gene is listed for this step.

Glyoxylate cycle (module M00012, partly present):
1. Acetyl-CoA + Oxaloacetate <=> Citrate. Reaction R00351 (gltA, prpC), as in step 1 of module M00009.
2. Citrate => cis-Aconitate. Reaction R01325 (acnB, acnA), as in step 2 of module M00009.
3. cis-Aconitate => Isocitrate. Reaction R01900 (acnB, acnA), as in step 2 of module M00009.
4. Isocitrate => Glyoxylate. Isocitrate <=> Succinate + Glyoxylate (R00479, EC 4.1.3.1). Catalysed by isocitrate/methylisocitrate lyase: aceA.
5. Acetyl-CoA + Glyoxylate <=> (S)-Malate. (S)-Malate + CoA <=> Acetyl-CoA + H2O + Glyoxylate (R00472, EC 2.3.3.9). Catalysed by malate synthase: QDY63_27455.
6. (S)-Malate <=> Oxaloacetate. Reaction R00342. No gene is listed for this step.

Further reactions:
  Acetyl-CoA => Malonyl-CoA. ATP + Acetyl-CoA + HCO3- <=> ADP + Orthophosphate + Malonyl-CoA (R00742, EC 6.4.1.2). Catalysed by acetyl-CoA carboxylase, biotin carboxylase subunit: accC (QDY63_04405); acetyl-CoA carboxylase carboxyl transferase subunit alpha: QDY63_07295; acetyl-CoA carboxylase carboxyl transferase subunit beta: accD (QDY63_10475); acetyl-CoA carboxylase biotin carboxyl carrier protein: accB (QDY63_04410).
  3-Hydroxypropionyl-CoA => Propenoyl-CoA. 3-Hydroxypropionyl-CoA <=> Propenoyl-CoA + H2O (R03045, EC 4.2.1.17). Catalysed by 3-hydroxyacyl-CoA dehydrogenase / enoyl-CoA hydratase / 3-hydroxybutyryl-CoA epimerase: QDY63_21380; 3-hydroxyacyl-CoA dehydrogenase / enoyl-CoA hydratase / 3-hydroxybutyryl-CoA epimerase / enoyl-CoA isomerase: fadB (QDY63_20670).
  Crotonoyl-CoA <=> (S)-3-Hydroxybutanoyl-CoA. (S)-3-Hydroxybutanoyl-CoA <=> Crotonoyl-CoA + H2O (R03026, EC 4.2.1.17). Catalysed by 3-hydroxyacyl-CoA dehydrogenase / enoyl-CoA hydratase / 3-hydroxybutyryl-CoA epimerase: QDY63_21380; 3-hydroxyacyl-CoA dehydrogenase / enoyl-CoA hydratase / 3-hydroxybutyryl-CoA epimerase / enoyl-CoA isomerase: fadB.
  (S)-3-Hydroxybutanoyl-CoA <=> Acetoacetyl-CoA. (S)-3-Hydroxybutanoyl-CoA + NAD+ <=> Acetoacetyl-CoA + NADH + H+ (R01975, EC 1.1.1.35). Catalysed by 3-hydroxyacyl-CoA dehydrogenase / enoyl-CoA hydratase / 3-hydroxybutyryl-CoA epimerase: QDY63_21380; 3-hydroxyacyl-CoA dehydrogenase / enoyl-CoA hydratase / 3-hydroxybutyryl-CoA epimerase / enoyl-CoA isomerase: fadB; 3-hydroxyacyl-CoA dehydrogenase: QDY63_08215.
  Acetoacetyl-CoA <=> Acetyl-CoA. 2 Acetyl-CoA <=> CoA + Acetoacetyl-CoA (R00238, EC 2.3.1.9). Catalysed by acetyl-CoA C-acetyltransferase: QDY63_04600, QDY63_12400, QDY63_13455, QDY63_15265, QDY63_21385.
  Pyruvate => Phosphoenolpyruvate. ATP + Pyruvate + H2O <=> AMP + Phosphoenolpyruvate + Orthophosphate (R00199, EC 2.7.9.2). Catalysed by pyruvate, water dikinase: ppsA (QDY63_21125).
  (R)-3-Hydroxybutanoyl-CoA <=> Crotonoyl-CoA. (R)-3-Hydroxybutanoyl-CoA <=> Crotonoyl-CoA + H2O (R03027, EC 4.2.1.55). Catalysed by 3-hydroxybutyryl-CoA dehydratase: QDY63_22280.
  Pyruvate => Oxaloacetate. ATP + Pyruvate + HCO3- <=> ADP + Orthophosphate + Oxaloacetate (R00344, EC 6.4.1.1). Catalysed by pyruvate carboxylase subunit A: QDY63_00615; pyruvate carboxylase subunit B: oadA (QDY63_00610).
  alpha-D-Glucose => alpha-D-Glucose 6-phosphate. ATP + alpha-D-Glucose <=> ADP + alpha-D-Glucose 6-phosphate (R01786, EC 2.7.1.2). Catalysed by glucokinase: QDY63_23045.
  Hydrogen peroxide => Oxygen. 2 Hydrogen peroxide <=> Oxygen + 2 H2O (R00009, EC 1.11.1.6). Catalysed by catalase: katE (QDY63_01715), QDY63_09745, QDY63_12200, katB (QDY63_25515), QDY63_26590.
  Acetyl phosphate <=> Acetyl-CoA. Acetyl-CoA + Orthophosphate <=> CoA + Acetyl phosphate (R00230, EC 2.3.1.8). Catalysed by phosphate acetyltransferase: pta (QDY63_05915).
  Acetate => Acetyl-CoA. ATP + Acetate + CoA <=> AMP + Diphosphate + Acetyl-CoA (R00235, EC 6.2.1.1). Catalysed by acetyl-CoA synthetase: acs (QDY63_05260), QDY63_15255, acs (QDY63_21975).
  10-Formyltetrahydrofolate => 5,10-Methenyltetrahydrofolate. 5,10-Methenyltetrahydrofolate + H2O <=> 10-Formyltetrahydrofolate + H+ (R01655, EC 3.5.4.9). Catalysed by methylenetetrahydrofolate dehydrogenase (NADP+) / methenyltetrahydrofolate cyclohydrolase: folD (QDY63_12030).
  5,10-Methenyltetrahydrofolate => 5,10-Methylenetetrahydrofolate. 5,10-Methylenetetrahydrofolate + NADP+ <=> 5,10-Methenyltetrahydrofolate + NADPH (R01220, EC 1.5.1.5). Catalysed by methylenetetrahydrofolate dehydrogenase (NADP+) / methenyltetrahydrofolate cyclohydrolase: folD.
  5,10-Methylenetetrahydrofolate => 5-Methyltetrahydrofolate. 5-Methyltetrahydrofolate + NAD+ <=> 5,10-Methylenetetrahydrofolate + NADH + H+ (R07168, EC 1.5.1.54). Catalysed by methylenetetrahydrofolate reductase (NADH): metF (QDY63_27940).
  Propanoyl-CoA => Propenoyl-CoA. Electron-transferring flavoprotein + Propanoyl-CoA <=> Reduced electron-transferring flavoprotein + Propenoyl-CoA (R04432, EC 1.3.8.1). Catalysed by butyryl-CoA dehydrogenase: QDY63_15270.
  3-Oxopropanoate => Acetyl-CoA. 3-Oxopropanoate + CoA + NAD+ <=> Acetyl-CoA + CO2 + NADH + H+ (R00705, EC 1.2.1.18, 1.2.1.27). Catalysed by malonate-semialdehyde dehydrogenase (acetylating) / methylmalonate-semialdehyde dehydrogenase: QDY63_04700, QDY63_04775.
  3-Oxopropanoate => Acetyl-CoA. 3-Oxopropanoate + CoA + NADP+ <=> Acetyl-CoA + CO2 + NADPH + H+ (R00706, EC 1.2.1.18). Catalysed by malonate-semialdehyde dehydrogenase (acetylating) / methylmalonate-semialdehyde dehydrogenase: QDY63_04700, QDY63_04775.
  2-Dehydro-3-deoxy-D-gluconate => 2-Dehydro-3-deoxy-6-phospho-D-gluconate. ATP + 2-Dehydro-3-deoxy-D-gluconate <=> ADP + 2-Dehydro-3-deoxy-6-phospho-D-gluconate (R01541, EC 2.7.1.45). Catalysed by 2-dehydro-3-deoxygluconokinase: QDY63_17595.
  Oxaloacetate => Phosphoenolpyruvate. ATP + Oxaloacetate <=> ADP + Phosphoenolpyruvate + CO2 (R00341, EC 4.1.1.49). Catalysed by phosphoenolpyruvate carboxykinase (ATP): QDY63_02610.
  (S)-Malate <=> Pyruvate + CO2. (S)-Malate + NADP+ <=> Pyruvate + CO2 + NADPH + H+ (R00216, EC 1.1.1.40). Catalysed by malate dehydrogenase (oxaloacetate-decarboxylating)(NADP+): QDY63_03355.
  D-Ribose 5-phosphate <=> 5-Phospho-alpha-D-ribose 1-diphosphate. ATP + D-Ribose 5-phosphate <=> AMP + 5-Phospho-alpha-D-ribose 1-diphosphate (R01049, EC 2.7.6.1). Catalysed by ribose-phosphate pyrophosphokinase: QDY63_05760.
  Pyruvate => Acetyl-CoA. Pyruvate + CoA + NAD+ <=> Acetyl-CoA + CO2 + NADH + H+ (R00209, EC 1.2.1.104). Catalysed by pyruvate dehydrogenase E1 component: aceE (QDY63_03635), aceE (QDY63_12100), mdeB (QDY63_14135); dihydrolipoyl dehydrogenase: lpdA; pyruvate dehydrogenase E2 component (dihydrolipoyllysine-residue acetyltransferase): aceF (QDY63_03630).
  Crotonoyl-CoA => Butanoyl-CoA. Butanoyl-CoA + NAD+ <=> Crotonoyl-CoA + NADH + H+ (R01171, EC 1.3.1.44). Catalysed by enoyl-[acyl-carrier protein] reductase / trans-2-enoyl-CoA reductase (NAD+): QDY63_09970.
  Butanoyl-CoA => Crotonoyl-CoA. Butanoyl-CoA + FAD <=> FADH2 + Crotonoyl-CoA (R01175, EC 1.3.8.1). Catalysed by butyryl-CoA dehydrogenase: QDY63_15270.
  (S)-3-Hydroxybutanoyl-CoA <=> Acetoacetyl-CoA. (S)-3-Hydroxybutanoyl-CoA + NADP+ <=> Acetoacetyl-CoA + NADPH + H+ (R01976, EC 1.1.1.157). Catalysed by 3-hydroxybutyryl-CoA dehydrogenase: QDY63_08255.
  D-Glyceraldehyde 3-phosphate => 3-Phospho-D-glycerate. D-Glyceraldehyde 3-phosphate + NADP+ + H2O <=> 3-Phospho-D-glycerate + NADPH + H+ (R01058, EC 1.2.1.9). Catalysed by glyceraldehyde-3-phosphate dehydrogenase (NADP+): QDY63_17050.
  2-Oxoglutarate => Succinyl-CoA. 2-Oxoglutarate + CoA + NAD+ <=> Succinyl-CoA + CO2 + NADH + H+ (R08549, EC 1.2.1.105). Catalysed by 2-oxoglutarate dehydrogenase E1 component: QDY63_09490; dihydrolipoyl dehydrogenase: lpdA; 2-oxoglutarate dehydrogenase E2 component (dihydrolipoamide succinyltransferase): odhB.
  alpha-D-Glucose 6-phosphate <=> beta-D-Fructose 6-phosphate (R02740, EC 5.3.1.9). Catalysed by glucose-6-phosphate isomerase: pgi.
  L-Serine => Ammonia + Pyruvate. L-Serine <=> Pyruvate + Ammonia (R00220, EC 4.3.1.17, 4.3.1.19). Catalysed by L-serine dehydratase: QDY63_06105, QDY63_22565, QDY63_27735; threonine dehydratase: ilvA (QDY63_15800), ilvA (QDY63_28425).
  Ammonia => Carbamoyl phosphate. ATP + Ammonia + HCO3- <=> ADP + Carbamoyl phosphate + H2O (R00150, EC 2.7.2.2). Catalysed by carbamate kinase: arcC (QDY63_22535).
  D-Gluconic acid => 6-Phospho-D-gluconate. ATP + D-Gluconic acid <=> ADP + 6-Phospho-D-gluconate (R01737, EC 2.7.1.12). Catalysed by gluconokinase: QDY63_22205.
  Formaldehyde => Formate. S-Formylglutathione + H2O <=> Formate + Glutathione (R00527, EC 3.1.2.12). Catalysed by S-formylglutathione hydrolase: fghA (QDY63_07340).
  Formaldehyde => Formate. Formaldehyde + NAD+ + H2O <=> Formate + NADH + H+ (R00604, EC 1.2.1.46). Catalysed by glutathione-independent formaldehyde dehydrogenase: fdhA (QDY63_27555).
  Formaldehyde => Formate. S-(Hydroxymethyl)glutathione + NAD+ <=> S-Formylglutathione + NADH + H+ (R06983, EC 1.1.1.284). Catalysed by S-(hydroxymethyl)glutathione dehydrogenase / alcohol dehydrogenase: QDY63_07335.
  Formaldehyde => 5,10-Methylenetetrahydromethanopterin. 5,6,7,8-Tetrahydromethanopterin + Formaldehyde <=> 5,10-Methylenetetrahydromethanopterin + H2O (R08058, EC 4.2.1.147). Catalysed by 5,6,7,8-tetrahydromethanopterin hydro-lyase: fae (QDY63_14165).
  D-Glucono-1,5-lactone => D-Gluconic acid. D-Glucono-1,5-lactone + H2O <=> D-Gluconic acid (R01519, EC 3.1.1.17). Catalysed by gluconolactonase: QDY63_21300.

Modules complete in this genome:
  Serine biosynthesis, glycerate-3P => serine (M00020)
  Cysteine biosynthesis, serine => cysteine (M00021)
  Citrate cycle, first carbon oxidation, oxaloacetate => 2-oxoglutarate (M00010)
  Citrate cycle, second carbon oxidation, 2-oxoglutarate => oxaloacetate (M00011)
  Glycolysis, core module involving three-carbon compounds (M00002)
  Pentose phosphate pathway (Pentose phosphate cycle) (M00004)
  PRPP biosynthesis, ribose-5P => PRPP (M00005)
  Pentose phosphate pathway, oxidative phase, glucose-6P => ribulose-5P (M00006)
  Pentose phosphate pathway, non-oxidative phase, fructose-6P => ribose-5P (M00007)
  Entner-Doudoroff pathway, glucose-6P => glyceraldehyde-3P + pyruvate (M00008)
  Citrate cycle (TCA cycle, Krebs cycle) (M00009)
  Glycine cleavage system (M00621)
  Pyruvate oxidation, pyruvate => acetyl-CoA (M00307)
  Methylcitrate cycle (M00982)
